Organism: Bos taurus
Category: Metabolite Pathway / Metabolic

## Description
A triglyceride (TG, triacylglycerol, TAG, or triacylglyceride) is an ester derived from glycerol and three fatty acids. Triglycerides are the main constituents of body fat in humans and other animals, as well as vegetable fat. They are also present in the blood to enable the bidirectional transference of adipose fat and blood glucose from the liver, and are a major component of human skin oils (Wikipedia). De novo biosynthesis of triglycerides is also known as the phosphatidic acid pathway, and it is mainly associated with the liver and adipose tissue. All membrane-localized enzymes are coloured dark green in the image. First, dihydroxyacetone phosphate (or glycerone phosphate) from glycolysis is used by the cytosolic enzyme glycerol-3-phosphate dehydrogenase [NAD(+)] to synthesize sn-glycerol 3-phosphate. Second, the mitochondrial outer membrane enzyme glycerol-3-phosphate acyltransferase esterifies an acyl-group to the sn-1 position of sn-glycerol 3-phosphate to form 1-acyl-sn-glycerol 3-phosphate (lysophosphatidic acid or LPA). The next three steps are localized to the endoplasmic reticulum membrane. The enzyme 1-acyl-sn-glycerol-3-phosphate acyltransferase converts LPA into phosphatidic acid (1,2-diacyl-sn-glycerol 3-phosphate) by esterifying an acyl-group to the sn-2 position of the glycerol backbone. Next, magnesium-dependent phosphatidate phosphatase catalyzes the conversion of phosphatidic acid into diacylglycerol. Last, the enzyme diacylglycerol O-acyltransferase synthesizes triacylglycerol from diacylglycerol and a fatty acyl-CoA.

## Reactions
1. NADH + Dihydroxyacetone phosphate + Hydrogen Ion => NAD + Glycerol 3-phosphate; catalyst: Glycerol-3-phosphate dehydrogenase [NAD(+)], cytoplasmic (GPD1)
2. Dihomo-gamma-Linolenoyl-CoA + Glycerol 3-phosphate => Coenzyme A + LPA(20:3(8Z,11Z,14Z)/0:0); catalyst: Dihydroxyacetone phosphate acyltransferase (GNPAT)
3. Transport: LPA(20:3(8Z,11Z,14Z)/0:0) [Mitochondrial Outer Membrane] => LPA(20:3(8Z,11Z,14Z)/0:0) [Endoplasmic Reticulum Membrane]
4. Arachidonyl-CoA + LPA(20:3(8Z,11Z,14Z)/0:0) => Coenzyme A + PA(20:3(8Z,11Z,14Z)/20:4(5Z,8Z,11Z,14Z)); catalyst: 1-acyl-sn-glycerol-3-phosphate acyltransferase alpha (AGPAT1)
5. PA(20:3(8Z,11Z,14Z)/20:4(5Z,8Z,11Z,14Z)) + Water => DG(20:3(8Z,11Z,14Z)/20:4(5Z,8Z,11Z,14Z)/0:0) + Phosphate; catalyst: Lipin 1 (LPIN1)
6. Tetracosanoyl-CoA + DG(20:3(8Z,11Z,14Z)/20:4(5Z,8Z,11Z,14Z)/0:0) => Coenzyme A + TG(20:3(8Z,11Z,14Z)/20:4(5Z,8Z,11Z,14Z)/24:0); catalyst: Diacylglycerol O-acyltransferase 1 (DGAT1)

## Linked pathways
Glycolysis via Dihydroxyacetone phosphate

## Proteins
Glycerol-3-phosphate dehydrogenase [NAD(+)], cytoplasmic (GPD1, Q5EA88); Dihydroxyacetone phosphate acyltransferase (GNPAT, A4IF87); Lipin 1 (LPIN1, E1BPE8); Diacylglycerol O-acyltransferase 1 (DGAT1, Q8MK44); 1-acyl-sn-glycerol-3-phosphate acyltransferase alpha (AGPAT1, Q95JH2)

## Metabolites
Arachidonyl-CoA; Coenzyme A; DG(20:3(8Z,11Z,14Z)/20:4(5Z,8Z,11Z,14Z)/0:0); Dihomo-gamma-Linolenoyl-CoA; Dihydroxyacetone phosphate; Glycerol 3-phosphate; Hydrogen Ion; LPA(20:3(8Z,11Z,14Z)/0:0); NAD; NADH; PA(20:3(8Z,11Z,14Z)/20:4(5Z,8Z,11Z,14Z)); Phosphate; TG(20:3(8Z,11Z,14Z)/20:4(5Z,8Z,11Z,14Z)/24:0); Tetracosanoyl-CoA; Water

## References
PMID 8944226, PMID 16305752, PMID 11860120, PMID 19393038, PMID 11827942, PMID 12077321

Pathway: De Novo Triacylglycerol Biosynthesis TG(20:3(8Z,11Z,14Z)/20:4(5Z,8Z,11Z,14Z)/24:0) (SMP0076719, PW077735)